Atrazine degradation - Actinoplanes sp. OR16
KEGG pathway acte00791
Organism: Actinoplanes sp. OR16 (Prokaryotes > Bacteria > Actinomycetota > Actinoplanes)
Derived from the reference map by orthology, which does not show that the pathway is active here.
Only part of this genome's gene assignments is listed here.
Class: Metabolism > Xenobiotics biodegradation and metabolism

[Reactions]
  Urea => CO2. Urea + H2O <=> CO2 + 2 Ammonia (R00131, EC 3.5.1.5). Catalysed by urease subunit alpha: ureC (ACTI_02810); urease subunit beta: ACTI_02800; urease subunit gamma: ureA (ACTI_02790).
  Urea => HCO3-. Urea + 2 H2O <=> HCO3- + 2 Ammonia (R13420, EC 3.5.1.5). Catalysed by urease subunit alpha: ureC; urease subunit beta: ACTI_02800; urease subunit gamma: ureA.
